Path2Models BMID000000142438: D-Glutamine and D-glutamate metabolism
Organism: Streptococcus intermedius (strain JTH08)
6 reactions and 5 genes.
The model assigns no subsystems; reactions are grouped by the KEGG pathway of their KEGG reaction, so a group may be only a fragment of its pathway. Arrows are two-way because the pipeline did not curate directions.

1. UDP-N-acetylmuramoyl-L-alanine:D-glutamate ligase(ADP-forming) (MNXR5205_i), EC 6.3.2.9
   H(+) + ADP + phosphate + UDP-N-acetylmuramoyl-L-alanyl-D-glutamate(4-) <-> UDP-N-acetylmuramoyl-L-alaninate(3-) + ATP + D-glutamate  (intracellular)
   Genes: SCIM_0407
   KEGG R02783

2. glutamate racemase (MNXR31606_i), EC 5.1.1.3
   L-glutamate <-> D-glutamate  (intracellular)
   Genes: SCIM_1213
   KEGG R00260

3. UDP-N-acetylmuramate:L-alanine ligase (ADP-forming) (MNXR55986_i), EC 6.3.2.8
   H(+) + UDP-N-acetylmuramoyl-L-alaninate(3-) + ADP + phosphate <-> ATP + L-alanine zwitterion + UDP-N-acetyl-alpha-D-muramate  (intracellular)
   Genes: SCIM_1224
   KEGG R03193

4. L-Glutamine amidohydrolase (MNXR32746_i), EC 1.4.1.13, 1.4.7.1, 3.5.1.2, 3.5.1.38, 4.3.3.6, 6.3.5.4, 6.3.5.5
   H2O + L-glutamine zwitterion <-> NH4(+) + L-glutamate  (intracellular)
   Genes: SCIM_1499
   KEGG R00256

5. L-Glutamate:NADP+ oxidoreductase (deaminating) (MNXR33333_i), EC 1.4.1.13, 1.4.1.2, 1.4.1.3, 1.4.1.4
   H2O + NADP(+) + L-glutamate <-> H(+) + NH4(+) + 2-oxoglutarate + NADPH  (intracellular)
   Genes: SCIM_0206
   KEGG R00248

6. L-glutamate:NAD+ oxidoreductase (deaminating) (MNXR32818_i), EC 1.4.1.2, 1.4.1.3, 1.4.1.4
   H2O + NAD(+) + L-glutamate <-> H(+) + NADH(2-) + NH4(+) + 2-oxoglutarate  (intracellular)
   Genes: SCIM_0206
   KEGG R00243

Genes: SCIM_0206, SCIM_1224, SCIM_0407, SCIM_1213, SCIM_1499